A KEGG organism pathway
Organism: Mycobacterium tuberculosis variant africanum (Prokaryotes > Bacteria > Actinomycetota > Mycobacterium)
Derived from the reference map by orthology, which does not show that the pathway is active here.

Genes:
- secY (MAF_07420): putative preprotein translocase SECY [K03076]
- secE1 (MAF_06470): putative preprotein translocase SECE1 [K03073]
- secG (MAF_14620): putative protein-export membrane protein (translocase subunit) SECG [K03075]
- secD (MAF_26040): putative protein-export membrane protein SECD [K03072]
- secF (MAF_26030): putative protein-export membrane protein SECF [K03074]
- yajC (MAF_26050): putative conserved membrane protein secretion factor YAJC [K03210]
- MAF_39360: putative conserved transmembrane protein [K03217]
- secA2 (MAF_18430): putative preprotein translocase ATPase SECA2 [K03070; EC 7.4.2.8]
- secA1 (MAF_32510): putative preprotein translocase SECA1 1 subunit [K03070; EC 7.4.2.8]
- ffh (MAF_29200): putative signal recognition particle protein FFH (fifty-four homolog) [K03106; EC 3.6.5.4]
- ftsY (MAF_29250): putative cell division protein FTSY (SRP receptor) [K03110]
- MAF_21950: conserved hypothetical protein [K01551; EC 7.3.2.7, 7.3.-.-]
- tatA (MAF_21080): putative SEC-independent protein translocase membrane-bound protein TATA [K03116]
- tatB (MAF_12430): putative protein TatB [K03117]
- tatC (MAF_21070): putative Sec-independent protein translocase transmembrane protein tatC [K03118]
- lepB (MAF_29070): putative signal peptidase I LEPB (SPASE I) (leader peptidase I) [K03100; EC 3.4.21.89]
- lspA (MAF_15660): putative lipoprotein signal peptidase LSPA [K03101; EC 3.4.23.36]

This pathway is Protein export - Mycobacterium tuberculosis variant africanum.
KEGG pathway maf03060
Class: Genetic Information Processing > Folding, sorting and degradation

The protein export is the active transport of proteins from the cytoplasm to the exterior of the cell, or to the periplasmic compartment in Gram-negative bacteria. The sec dependent pathway is the general protein export system that transports newly synthesized proteins into or across the cell membrane. The translocation channel is formed from a conserved trimeric membrane protein complex, called the Sec61/SecY complex. The twin-arginine translocation (Tat) pathway is another protein transport system that transports folded proteins in bacteria, archaea, and chloroplasts. Many Tat systems comprise three functionally different membrane proteins, TatA, TatB, and TatC, but TatA and TatE seem to have overlapping functions, with TatA having by far the more important role.
